One subsystem of Path2Models BMID000000142732, a genome-scale metabolic model of butyrate-producing bacterium SM4/1: 2 reactions and 2 genes.
The model assigns no subsystems; reactions are grouped by the KEGG pathway of their KEGG reaction, so a group may be only a fragment of its pathway. Arrows are two-way because the pipeline did not curate directions.

1. dTDP-6-deoxy-L-talose:NADP+ 4-oxidoreductase, EC 1.1.1.133, 1.1.1.134
   H(+) + dTDP-4-dehydro-6-deoxy-L-mannose(2-) + NADPH ⇌ NADP(+) + dTDP-6-deoxy-beta-L-mannose  (intracellular)
   Genes: CL3_27220

2. dTDP-4-dehydro-6-deoxy-D-glucose 3,5-epimerase, EC 5.1.3.13
   dTDP-4-dehydro-6-deoxy-L-mannose(2-) ⇌ dTDP-4-dehydro-6-deoxy-alpha-D-glucose  (intracellular)
   Genes: CL3_08530

Subsystem: Polyketide sugar unit biosynthesis